One subsystem of Path2Models BMID000000141539, a genome-scale metabolic model of Desulfurococcus kamchatkensis (strain 1221n / DSM 18924): 10 reactions and 11 genes.
The model assigns no subsystems; reactions are grouped by the KEGG pathway of their KEGG reaction, so a group may be only a fragment of its pathway. Arrows are two-way because the pipeline did not curate directions.

1. 5,6-Dihydrouracil amidohydrolase, EC 3.5.2.2
   H2O + 5,6-dihydrouracil ⇌ H(+) + N-carbamoyl-beta-alaninate  (intracellular)
   Genes: DKAM_RS02980

2. 5,10-Methylenetetrahydrofolate:3-methyl-2-oxobutanoate hydroxymethyltransferase, EC 2.1.2.11
   (6R)-5,10-methylenetetrahydrofolate + H2O + 3-methyl-2-oxobutanoate ⇌ (6S)-5,6,7,8-tetrahydrofolate + 2-dehydropantoate  (intracellular)
   Genes: panB or MetaCyc_GHYH_345_MONOMER

3. (R)-Pantoate:NADP+ 2-oxidoreductase, EC 1.1.1.169
   H(+) + NADPH + 2-dehydropantoate ⇌ NADP(+) + (R)-pantoate  (intracellular)
   Genes: DKAM_RS01615 or MetaCyc_GHYH_346_MONOMER

4. ATP:(R)-pantoate 4-phosphotransferase, EC 2.7.1.169
   H(+) + (R)-4-phosphonatopantoate + ADP ⇌ ATP + (R)-pantoate  (intracellular)
   Genes: DKAM_RS01590

5. ATP:dephospho-CoA 3'-phosphotransferase, EC 2.7.1.24
   H(+) + CoA + ADP ⇌ ATP + 3'-dephospho-CoA(2-)  (intracellular)
   Genes: MetaCyc_GHYH_327_MONOMER

6. ATP:pantetheine-4'-phosphate adenylyltransferase, EC 2.7.7.3
   H(+) + ATP + D-pantetheine 4'-phosphate ⇌ diphosphate(3-) + 3'-dephospho-CoA(2-)  (intracellular)

7. (R)-4'-Phosphopantothenate:L-cysteine ligase, EC 6.3.2.5
   H(+) + diphosphate(3-) + AMP + N-[(R)-4-phosphonatopantothenoyl]-L-cysteinate ⇌ ATP + (R)-4'-phosphopantothenate + L-cysteine zwitterion  (intracellular)
   Genes: coaBC

8. (R)-4'-Phosphopantothenate:L-cysteine ligase, EC 6.3.2.5
   (R)-4'-phosphopantothenate + L-cysteine zwitterion + CTP(3-) ⇌ H(+) + diphosphate(3-) + CMP + N-[(R)-4-phosphonatopantothenoyl]-L-cysteinate  (intracellular)
   Genes: coaBC or MetaCyc_GHYH_336_MONOMER

9. N-[(R)-4'-Phosphopantothenoyl]-L-cysteine carboxy-lyase, EC 4.1.1.36
   H(+) + N-[(R)-4-phosphonatopantothenoyl]-L-cysteinate ⇌ CO(2) + D-pantetheine 4'-phosphate  (intracellular)
   Genes: coaBC or MetaCyc_GHYH_336_MONOMER

10. (R)-4-phosphopantoate:beta-alanine ligase (AMP-forming), EC 6.3.2.36
   H(+) + diphosphate(3-) + AMP + (R)-4'-phosphopantothenate ⇌ beta-alanine zwitterion + (R)-4-phosphonatopantoate + ATP  (intracellular)
   Genes: DKAM_RS01585 or MetaCyc_GHYH_340_MONOMER

Subsystem: Pantothenate and CoA biosynthesis